Lysine degradation in Methylocella silvestris BL2
Subsystem of KBase model GCF_000021745.1, a genome-scale metabolic model of Methylocella silvestris BL2. It holds 4 reactions and 4 genes.
The model file names no subsystems; reactions are grouped by the subsystem or pathway that their identifiers have in BiGG, VMH, KEGG or MetaCyc, so a group may be only a fragment of its pathway.

reaction | equation | compartment | EC | gene rule | PMID
rxn02916_c0: 6-Amino-2-oxohexanoate cyclation | 2-Oxo-6-aminocaproate -> H2O + H+ + delta1-Piperideine-2-carboxylate | cytosol | - | - | -
rxn00321_c0: L-Lysine 2,3-aminomutase | L-Lysine <-> L-beta-Lysine | cytosol | 5.4.3.2 | MSIL_RS02300 | -
rxn00868_c0: Butanoyl-CoA:(acceptor) 2,3-oxidoreductase | NADH + H+ + Crotonyl-CoA -> NAD + Butyryl-CoA | cytosol | 1.3.1.44, 1.3.8.1 | MSIL_RS13590 and MSIL_RS14430 | -
rxn00994_c0: Butanoyl-CoA:acetoacetate CoA-transferase | Butyryl-CoA + Acetoacetate <-> Butyrate + Acetoacetyl-CoA | cytosol | 2.8.3.9 | MSIL_RS09460 | -